1382926.3 (emmamglass/PATHGENN): Alanine, aspartate and glutamate metabolism
Organism: Helicobacter pylori oki828
14 reactions and 14 genes.
The model file names no subsystems; reactions are grouped by the subsystem or pathway that their identifiers have in BiGG, VMH, KEGG or MetaCyc, so a group may be only a fragment of its pathway.
Gene identifiers with a prefix, such as hpyh:HPOKI828_01655, appear to be sequence matches in KEGG and can belong to other species.

- 2-Oxosuccinamate + H2O <-> NH3 + Oxaloacetate in the cytosol. 2-Oxosuccinamate amidohydrolase (EC 3.5.1.-, 3.5.1.3), encoded by hpyh:HPOKI828_01655.
- L-Aspartate + 2-Oxoglutarate <-> L-Glutamate + Oxaloacetate in the cytosol. 2-oxoglutarate-glutamate aminotransferase (EC 2.6.1.1), encoded by hpye:HPOKI154_03425.
- NADP + 2 L-Glutamate <-> NADPH + 2-Oxoglutarate + L-Glutamine + H+ in the cytosol. GOGAT (EC 1.4.1.13), encoded by fpe:Ferpe_2010.
- 2-Oxoglutaramate + H2O <-> NH3 + 2-Oxoglutarate in the cytosol. 2-Oxoglutaramate amidohydrolase (EC 3.5.1.-, 3.5.1.111, 3.5.1.3), encoded by hpyh:HPOKI828_01655.
- H2O + NADP + L-Glutamate <-> NADPH + NH3 + 2-Oxoglutarate + H+ in the cytosol. Glutamate Dehydrogenase 2 (EC 1.4.1.3, 1.4.1.4), encoded by fpe:Ferpe_2010 or hpyg:HPOKI673_05325.
- H2O + L-Glutamine -> NH3 + L-Glutamate in the cytosol. GLUN (EC 3.5.1.2, 3.5.1.38, 6.3.5.4), encoded by hpyh:HPOKI828_06235 or haxi:HAALTHF_04080n or hpyh:HPOKI828_04655.
- L-Glutamine + D-fructose-6-phosphate <-> D-Glucosamine phosphate + L-Glutamate in the cytosol. Glucosamine--Fructose-6-Phosphate Aminotransferase (Isomerizing) (EC 2.6.1.16), encoded by hpyh:HPOKI828_07680.
- 2 H2O + NADP + 1-Pyrroline-5-carboxylate <-> NADPH + L-Glutamate + H+ in the cytosol. (S)-1-Pyrroline-5-Carboxylate:Nadp+ Oxidoreductase (EC 1.5.1.12), encoded by hpyg:HPOKI673_00325.
- 2 H2O + NAD + 1-Pyrroline-5-carboxylate <-> NADH + L-Glutamate + H+ in the cytosol. 1-Pyrroline-5-Carboxylate Dehydrogenase (EC 1.5.1.12), encoded by hpyg:HPOKI673_00325.
- ATP + NH3 + L-Glutamate -> ADP + Phosphate + L-Glutamine + H+ in the cytosol. Glutamate-Ammonia Ligase (EC 6.3.1.2), encoded by hpf:HPF30_0812.
- L-Asparagine + H2O -> NH3 + L-Aspartate in the cytosol. ASNN (EC 3.5.1.1, 3.5.1.38), encoded by hpye:HPOKI154_03665.
- L-Aspartate <-> NH3 + Fumarate in the cytosol. L-Aspartate ammonia-lyase (EC 3.5.1.38, 4.3.1.1), encoded by hpyd:HPOKI128_03095.
- L-Alanine + H2O + NAD <-> NADH + NH3 + Pyruvate + H+ in the cytosol. L-Alanine:NAD+ oxidoreductase (deaminating) (EC 1.4.1.1), encoded by hpyh:HPOKI828_07725.
- L-Alanine + Glyoxalate <-> Pyruvate + Glycine in the cytosol. Alanine--Glyoxylate Aminotransferase (EC 2.6.1.44), encoded by psyc:DABAL43B_1131.

Genes: hpye:HPOKI154_03425, hpyh:HPOKI828_01655, fpe:Ferpe_2010, hpyg:HPOKI673_05325, hpye:HPOKI154_03665, hpyh:HPOKI828_07725, hpyh:HPOKI828_06235, haxi:HAALTHF_04080n, hpyh:HPOKI828_04655, hpyd:HPOKI128_03095, psyc:DABAL43B_1131, hpyh:HPOKI828_07680, hpyg:HPOKI673_00325, hpf:HPF30_0812